Nucleotide sugar metabolism in Escherichia coli DEC6C
Subsystem of AGORA2 Escherichia coli DEC6C, a genome-scale metabolic model of Escherichia coli DEC6C, version 2.01. It holds 6 reactions and 13 genes.

1. GTP:alpha-D-glucose-1-phosphate guanylyltransferase (AGPGT)
   D-Glucose 1-phosphate + GTP + H+ → GDP-glucose + Diphosphate  (cytosol)
   Genes: ECDEC6C_RS05910 or WP_000011603.1

2. CDP-3,6-dideoxy-D-glucose 2-epimerase (DDOGE)
   CDP-3,6-dideoxy-D-glucose ⇌ CDP-3,6-dideoxy-D-mannose  (cytosol)
   Genes: ECDEC6C_RS22855

3. ADP:glucose-1-phosphate adenylyltransferase (G1PAT)
   ADP + D-Glucose 1-phosphate + H+ ⇌ ADP alpha-D-glucoside(2-) + phosphate  (cytosol)
   Genes: WP_001090386.1

4. Glucose-1-Phosphate Thymidylyltransferase (G1PTT), EC 2.7.7.24
   dTTP + D-Glucose 1-phosphate + H+ → dTDP-glucose(2-) + Diphosphate  (cytosol)
   Genes: ECDEC6C_RS22870 or ECDEC6C_RS02670 or WP_000676057.1
   MetaNetX MNXR69063

5. DTDPglucose 4, 6-Dehydratase (TDPGDH), EC 4.2.1.46
   dTDP-glucose(2-) → dTDP-4-dehydro-6-deoxy-alpha-D-glucose(2-) + H2O  (cytosol)
   Genes: ECDEC6C_RS22865 or ECDEC6C_RS28475 or ECDEC6C_RS28480 or WP_001226601.1
   MetaNetX MNXR5009

6. ATP:D-ribose-5-phosphate 1-phosphotransferase (R5PPT)
   ATP + alpha-D-Ribose 5-phosphate ⇌ ADP + H+ + D-Ribose 1,5-bisphosphate  (cytosol)
   Genes: WP_000068077.1 or ECDEC6C_RS07725

Genes: ECDEC6C_RS05910, WP_000011603.1, ECDEC6C_RS22855, WP_001090386.1, ECDEC6C_RS22870, ECDEC6C_RS02670, WP_000676057.1, WP_000068077.1, ECDEC6C_RS07725, ECDEC6C_RS22865, ECDEC6C_RS28475, ECDEC6C_RS28480, WP_001226601.1